One subsystem of C_beijerinckii_791 (DriesClose/Validation-PaRMMoSaHN), a genome-scale metabolic model of an organism or community that the file does not name: 3 reactions and 1 gene.

reaction | equation | compartment | EC | gene rule | PMID
rxn04674 | S-Adenosyl-L-methionine + Demethylphylloquinone → H+ + S-Adenosyl-homocysteine + Vitamin K1 | cytosol | 2.1.1.163 | HFBJIN_15395 | -
S-adenosylmethione:2-demthylmenaquinole methyltransferase (menaquinone 8) | S-Adenosyl-L-methionine + 2-Demethylmenaquinol 8 → H+ + S-Adenosyl-homocysteine + Menaquinol 8 | cytosol | 2.1.1.163 | HFBJIN_15395 | -
RXN-9220 | S-Adenosyl-L-methionine + 2-[(2E,6E,10E,14E,18E)-3,7,11,15,19,23-hexamethyltetracosa-2,6,10,14,18,22-hexaen-1-yl]naphthalene-1,4-diol → H+ + S-Adenosyl-homocysteine + Menaquinol6 | cytosol | 2.1.1.163 | HFBJIN_15395 | -

Subsystem: menaquinol-11 biosynthesis